One subsystem of 243276.9 (emmamglass/PATHGENN), a genome-scale metabolic model of Treponema pallidum subsp. pallidum str. Nichols: 4 reactions and 8 genes.
The model file names no subsystems; reactions are grouped by the subsystem or pathway that their identifiers have in BiGG, VMH, KEGG or MetaCyc, so a group may be only a fragment of its pathway.
Gene identifiers with a prefix, such as msal:DSM43276_02439, appear to be sequence matches in KEGG and can belong to other species.

- Selenite + 3 NADPH + 4 H+ <=> Selenide + 3 H2O + 3 NADP in the cytosol. Hydrogen selenide:NADP+ oxidoreductase (EC 1.8.1.-, 1.8.1.9), encoded by msal:DSM43276_02439 or tpa:TP_0814.
- Methylselenic acid + 2 NADPH + 3 H+ <=> Methaneselenol + 2 H2O + 2 NADP in the cytosol. methaneselenol:NADP+ oxidoreductase (EC 1.8.1.9), encoded by msal:DSM43276_02439 or tpa:TP_0814.
- Selenomethionine + H2O <=> Methaneselenol + NH3 + 2-Oxobutyrate in the cytosol. Selenomethionine methanethiol-lyase (deaminating) (EC 4.4.1.1, 4.4.1.11), encoded by cbi:CLJ_B0032.
- Selenate + ATP <=> PPi + Adenylylselenate in the cytosol. ATP:selenate adenylyltransferase (EC 2.7.7.4), encoded by rop:ROP_09870 or dex:HWD60_19045 or rpe:RPE_1761 or alus:STSP2_01044 or rpc:RPC_4017.

Subsystem: Selenocompound metabolism